One subsystem of Path2Models BMID000000142365, a genome-scale metabolic model of Escherichia coli LF82: 20 reactions and 14 genes.
The model assigns no subsystems; reactions are grouped by the KEGG pathway of their KEGG reaction, so a group may be only a fragment of its pathway. Arrows are two-way because the pipeline did not curate directions.

1. butanoyl-CoA:acetyl-CoA C-butanoyltransferase, EC 2.3.1.155, 2.3.1.16, 2.3.1.9
   CoA + 3-oxohexanoyl-CoA <=> acetyl-CoA(4-) + butanoyl-CoA  (intracellular)
   Genes: LF82_0186 or LF82_3647

2. (S)-hydroxyhexanoyl-CoA:NAD+ oxidoreductase, EC 1.1.1.211, 1.1.1.35
   H(+) + NADH(2-) + 3-oxohexanoyl-CoA <=> (S)-3-hydroxyhexanoyl-CoA + NAD(+)  (intracellular)
   Genes: LF82_0614 or LF82_0619

3. (S)-Hydroxyhexanoyl-CoA hydro-lyase, EC 4.2.1.-, 4.2.1.17, 4.2.1.74
   H2O + trans-hex-2-enoyl-CoA <=> (S)-3-hydroxyhexanoyl-CoA  (intracellular)
   Genes: LF82_0614 or LF82_0619

4. (S)-hydroxyoctanoyl-CoA:NAD+ oxidoreductase, EC 1.1.1.211, 1.1.1.35
   H(+) + NADH(2-) + 3-oxooctanoyl-CoA <=> (S)-3-hydroxyoctanoyl-CoA + NAD(+)  (intracellular)
   Genes: LF82_0614 or LF82_0619

5. (S)-Hydroxyoctanoyl-CoA hydro-lyase, EC 4.2.1.17, 4.2.1.74
   H2O + trans-oct-2-enoyl-CoA <=> (S)-3-hydroxyoctanoyl-CoA  (intracellular)
   Genes: LF82_0614 or LF82_0619

6. (S)-hydroxydecanoyl-CoA:NAD+ oxidoreductase, EC 1.1.1.211, 1.1.1.35
   H(+) + NADH(2-) + 3-oxodecanoyl-CoA <=> (S)-3-hydroxydecanoyl-CoA + NAD(+)  (intracellular)
   Genes: LF82_0614 or LF82_0619

7. (S)-Hydroxydecanoyl-CoA hydro-lyase, EC 4.2.1.17, 4.2.1.74
   H2O + trans-dec-2-enoyl-CoA <=> (S)-3-hydroxydecanoyl-CoA  (intracellular)
   Genes: LF82_0614 or LF82_0619

8. (S)-3-hydroxydodecanoyl-CoA:NAD+ oxidoreductase, EC 1.1.1.211, 1.1.1.35
   H(+) + NADH(2-) + 3-oxolauroyl-CoA <=> (S)-3-hydroxylauroyl-CoA + NAD(+)  (intracellular)
   Genes: LF82_0614 or LF82_0619

9. (S)-3-Hydroxydodecanoyl-CoA hydro-lyase, EC 4.2.1.17, 4.2.1.74
   H2O + trans-dodec-2-enoyl-CoA(4-) <=> (S)-3-hydroxylauroyl-CoA  (intracellular)
   Genes: LF82_0614 or LF82_0619

10. (S)-3-Hydroxytetradecanoyl-CoA:NAD+ oxidoreductase, EC 1.1.1.211, 1.1.1.35
   H(+) + NADH(2-) + 3-oxotetradecanoyl-CoA <=> (S)-3-hydroxytetradecanoyl-CoA + NAD(+)  (intracellular)
   Genes: LF82_0614 or LF82_0619

11. (S)-3-Hydroxytetradecanoyl-CoA hydro-lyase, EC 4.2.1.17, 4.2.1.74
   H2O + trans-tetradec-2-enoyl-CoA <=> (S)-3-hydroxytetradecanoyl-CoA  (intracellular)
   Genes: LF82_0614 or LF82_0619

12. (S)-3-Hydroxyhexadecanoyl-CoA:NAD+ oxidoreductase, EC 1.1.1.211, 1.1.1.35
   H(+) + NADH(2-) + 3-oxopalmitoyl-CoA(4-) <=> NAD(+) + (S)-3-hydroxypalmitoyl-CoA  (intracellular)
   Genes: LF82_0614 or LF82_0619

13. (S)-3-Hydroxyhexadecanoyl-CoA hydro-lyase, EC 4.2.1.17, 4.2.1.74
   H2O + (E)-hexadec-2-enoyl-CoA <=> (S)-3-hydroxypalmitoyl-CoA  (intracellular)
   Genes: LF82_0614 or LF82_0619

14. hexadecanoyl-CoA:NADP+ trans-2-oxidoreductase, EC 1.3.1.38, 1.3.1.8
   H(+) + (E)-hexadec-2-enoyl-CoA + NADPH <=> NADP(+) + palmitoyl-CoA  (intracellular)
   Genes: LF82_0616

15. trans-Tetradec-2-enoyl-CoA reductase, EC 1.3.1.38, 1.3.1.8
   H(+) + NADPH + trans-tetradec-2-enoyl-CoA <=> myristoyl-CoA(4-) + NADP(+)  (intracellular)
   Genes: LF82_0616

16. trans-Dodec-2-enoyl-CoA reductase, EC 1.3.1.38, 1.3.1.8
   H(+) + NADPH + trans-dodec-2-enoyl-CoA(4-) <=> lauroyl-CoA(4-) + NADP(+)  (intracellular)
   Genes: LF82_0616

17. trans-Dec-2-enoyl-CoA reductase, EC 1.3.1.38, 1.3.1.8
   H(+) + trans-dec-2-enoyl-CoA + NADPH <=> decanoyl-CoA + NADP(+)  (intracellular)
   Genes: LF82_0616

18. trans-Oct-2-enoyl-CoA reductase, EC 1.3.1.38, 1.3.1.8
   H(+) + NADPH + trans-oct-2-enoyl-CoA <=> octanoyl-CoA(4-) + NADP(+)  (intracellular)
   Genes: LF82_0616

19. trans-Hex-2-enoyl-CoA reductase, EC 1.3.1.38, 1.3.1.8
   H(+) + NADPH + trans-hex-2-enoyl-CoA <=> NADP(+) + hexanoyl-CoA  (intracellular)
   Genes: LF82_0616

20. Palmitoyl-CoA hydrolase, EC 3.1.2.2, 3.1.2.22
   H2O + palmitoyl-CoA <=> H(+) + palmitate + CoA  (intracellular)
   Genes: LF82_2748 or LF82_2243 or LF82_2242 or LF82_0615 or MetaCyc_GJE3_424_MONOMER or MetaCyc_GJE3_670_MONOMER or MetaCyc_GJE3_706_MONOMER or MetaCyc_GJE3_1285_MONOMER or MetaCyc_GJE3_2292_MONOMER

Subsystem: Fatty acid elongation